Fusobacterium nucleatum subsp. nucleatum ATCC 25586 SEED model (ModelSEED/ProjectNotebooks): Common Pathway For Synthesis of Aromatic Compounds (DAHP synthase to chorismate)
Organism: Fusobacterium nucleatum subsp. nucleatum ATCC 25586
7 reactions and 8 genes.

- NADP + Shikimate ⇌ NADPH + H+ + 3-Dehydroshikimate in the cytosol. Shikimate:NADP+ 5-oxidoreductase (EC 1.1.1.25), encoded by peg.638.
- H2O + Phosphoenolpyruvate + D-Erythrose4-phosphate → Phosphate + H+ + DAHP in the cytosol. Phosphoenolpyruvate:D-erythrose-4-phosphate (EC 2.5.1.54), encoded by peg.637 and peg.68.
- DAHP → Phosphate + H+ + 5-Dehydroquinate in the cytosol. 2-Dehydro-3-deoxy-D-arabino-heptonate 7-phosphate phosphate-lyase (EC 4.2.3.4), encoded by peg.1447.
- 5-Dehydroquinate → H2O + 3-Dehydroshikimate in the cytosol. 3-Dehydroquinate hydro-lyase (EC 4.2.1.10), encoded by peg.639.
- ATP + Shikimate ⇌ ADP + 3-phosphoshikimate in the cytosol. ATP:shikimate 3-phosphotransferase (EC 2.7.1.71), encoded by peg.1398.
- Phosphoenolpyruvate + 3-phosphoshikimate ⇌ Phosphate + H+ + 5-O--1-Carboxyvinyl-3-phosphoshikimate in the cytosol. Phosphoenolpyruvate:3-phosphoshikimate (EC 2.5.1.19), encoded by peg.1509.
- 5-O--1-Carboxyvinyl-3-phosphoshikimate → Phosphate + H+ + Chorismate in the cytosol. 5-O-(1-Carboxyvinyl)-3-phosphoshikimate phosphate-lyase (EC 4.2.3.5), encoded by peg.1510.